# Metabolic pathways - Methylococcus sp. EFPC2 (part 1 of 4)
KEGG pathway meef01100
Organism: Methylococcus sp. EFPC2 (Prokaryotes > Bacteria > other Gammaproteobacteria > Methylococcus)
The steps and any description are KEGG's general ones. This genome's genes are matched to them by orthology.
Only part of this genome's gene assignments is listed here.
Class: Pathway map

## Fatty acid biosynthesis, elongation (module M00083, complete in this genome)
Step 1: Acetyl-[acyl-carrier protein] + Malonyl-[acyl-carrier protein] <=> Acetoacetyl-[acp]. Acetyl-[acyl-carrier protein] + Malonyl-[acyl-carrier protein] <=> Acetoacetyl-[acp] + CO2 + Acyl-carrier protein (R04355, EC 2.3.1.41). Catalysed by 3-oxoacyl-[acyl-carrier-protein] synthase I: JWZ97_08880, fabB (JWZ97_15465).
Step 2: Acetoacetyl-[acp] <=> (3R)-3-Hydroxybutanoyl-[acyl-carrier protein]. (3R)-3-Hydroxybutanoyl-[acyl-carrier protein] + NADP+ <=> Acetoacetyl-[acp] + NADPH + H+ (R04533, EC 1.1.1.100). Catalysed by 3-oxoacyl-[acyl-carrier protein] reductase: fabG (JWZ97_00635), fabG (JWZ97_08795).
Step 3: (3R)-3-Hydroxybutanoyl-[acyl-carrier protein] <=> But-2-enoyl-[acyl-carrier protein]. (3R)-3-Hydroxybutanoyl-[acyl-carrier protein] <=> But-2-enoyl-[acyl-carrier protein] + H2O (R04428, EC 4.2.1.59). Catalysed by 3-hydroxyacyl-[acyl-carrier protein] dehydratase / trans-2-decenoyl-[acyl-carrier protein] isomerase: fabA (JWZ97_15460); 3-hydroxyacyl-[acyl-carrier-protein] dehydratase: fabZ (JWZ97_10735).
Step 4: But-2-enoyl-[acyl-carrier protein] <=> Butyryl-[acp]. Reaction R04429 or R04430.
Step 5: Butyryl-[acp] + Malonyl-[acyl-carrier protein] <=> 3-Oxohexanoyl-[acp]. Butyryl-[acp] + Malonyl-[acyl-carrier protein] <=> 3-Oxohexanoyl-[acp] + CO2 + Acyl-carrier protein (R04952, EC 2.3.1.41). Catalysed by 3-oxoacyl-[acyl-carrier-protein] synthase I: JWZ97_08880, fabB.
Step 6: 3-Oxohexanoyl-[acp] <=> (3R)-3-Hydroxyhexanoyl-[acyl-carrier protein]. (3R)-3-Hydroxyhexanoyl-[acyl-carrier protein] + NADP+ <=> 3-Oxohexanoyl-[acp] + NADPH + H+ (R04953, EC 1.1.1.100). Catalysed by 3-oxoacyl-[acyl-carrier protein] reductase: fabG.
Step 7: (3R)-3-Hydroxyhexanoyl-[acyl-carrier protein] <=> trans-Hex-2-enoyl-[acp]. (3R)-3-Hydroxyhexanoyl-[acyl-carrier protein] <=> trans-Hex-2-enoyl-[acp] + H2O (R04954, EC 4.2.1.59). Catalysed by 3-hydroxyacyl-[acyl-carrier protein] dehydratase / trans-2-decenoyl-[acyl-carrier protein] isomerase: fabA; 3-hydroxyacyl-[acyl-carrier-protein] dehydratase: fabZ.
Step 8: trans-Hex-2-enoyl-[acp] <=> Hexanoyl-[acp]. Reaction R04955 or R04956.
Step 9: Hexanoyl-[acp] + Malonyl-[acyl-carrier protein] <=> 3-Oxooctanoyl-[acp]. Hexanoyl-[acp] + Malonyl-[acyl-carrier protein] <=> 3-Oxooctanoyl-[acp] + CO2 + Acyl-carrier protein (R04957, EC 2.3.1.41). Catalysed by 3-oxoacyl-[acyl-carrier-protein] synthase I: JWZ97_08880, fabB.
Step 10: 3-Oxooctanoyl-[acp] <=> (3R)-3-Hydroxyoctanoyl-[acyl-carrier protein]. (3R)-3-Hydroxyoctanoyl-[acyl-carrier protein] + NADP+ <=> 3-Oxooctanoyl-[acp] + NADPH + H+ (R04536, EC 1.1.1.100). Catalysed by 3-oxoacyl-[acyl-carrier protein] reductase: fabG.
Step 11: (3R)-3-Hydroxyoctanoyl-[acyl-carrier protein] <=> trans-Oct-2-enoyl-[acp]. (3R)-3-Hydroxyoctanoyl-[acyl-carrier protein] <=> trans-Oct-2-enoyl-[acp] + H2O (R04537, EC 4.2.1.59). Catalysed by 3-hydroxyacyl-[acyl-carrier protein] dehydratase / trans-2-decenoyl-[acyl-carrier protein] isomerase: fabA; 3-hydroxyacyl-[acyl-carrier-protein] dehydratase: fabZ.
Step 12: trans-Oct-2-enoyl-[acp] <=> Octanoyl-[acp]. Reaction R04958 or R04959.
Step 13: Octanoyl-[acp] + Malonyl-[acyl-carrier protein] <=> 3-Oxodecanoyl-[acp]. Octanoyl-[acp] + Malonyl-[acyl-carrier protein] <=> 3-Oxodecanoyl-[acp] + CO2 + Acyl-carrier protein (R04960, EC 2.3.1.41). Catalysed by 3-oxoacyl-[acyl-carrier-protein] synthase I: JWZ97_08880, fabB.
Step 14: 3-Oxodecanoyl-[acp] <=> (3R)-3-Hydroxydecanoyl-[acyl-carrier protein]. (3R)-3-Hydroxydecanoyl-[acyl-carrier protein] + NADP+ <=> 3-Oxodecanoyl-[acp] + NADPH (R04534, EC 1.1.1.100). Catalysed by 3-oxoacyl-[acyl-carrier protein] reductase: fabG.
Step 15: (3R)-3-Hydroxydecanoyl-[acyl-carrier protein] <=> trans-Dec-2-enoyl-[acp]. (3R)-3-Hydroxydecanoyl-[acyl-carrier protein] <=> trans-Dec-2-enoyl-[acp] + H2O (R04535, EC 4.2.1.59). Catalysed by 3-hydroxyacyl-[acyl-carrier protein] dehydratase / trans-2-decenoyl-[acyl-carrier protein] isomerase: fabA; 3-hydroxyacyl-[acyl-carrier-protein] dehydratase: fabZ.
Step 16: trans-Dec-2-enoyl-[acp] <=> Decanoyl-[acp]. Reaction R04961 or R04962.
Step 17: Decanoyl-[acp] + Malonyl-[acyl-carrier protein] <=> 3-Oxododecanoyl-[acp]. Decanoyl-[acp] + Malonyl-[acyl-carrier protein] <=> 3-Oxododecanoyl-[acp] + CO2 + Acyl-carrier protein (R04963, EC 2.3.1.41). Catalysed by 3-oxoacyl-[acyl-carrier-protein] synthase I: JWZ97_08880, fabB.
Step 18: 3-Oxododecanoyl-[acp] <=> (3R)-3-Hydroxydodecanoyl-[acyl-carrier protein]. (3R)-3-Hydroxydodecanoyl-[acyl-carrier protein] + NADP+ <=> 3-Oxododecanoyl-[acp] + NADPH + H+ (R04964, EC 1.1.1.100). Catalysed by 3-oxoacyl-[acyl-carrier protein] reductase: fabG.
Step 19: (3R)-3-Hydroxydodecanoyl-[acyl-carrier protein] <=> trans-Dodec-2-enoyl-[acp]. (3R)-3-Hydroxydodecanoyl-[acyl-carrier protein] <=> trans-Dodec-2-enoyl-[acp] + H2O (R04965, EC 4.2.1.59). Catalysed by 3-hydroxyacyl-[acyl-carrier protein] dehydratase / trans-2-decenoyl-[acyl-carrier protein] isomerase: fabA; 3-hydroxyacyl-[acyl-carrier-protein] dehydratase: fabZ.
Step 20: trans-Dodec-2-enoyl-[acp] <=> Dodecanoyl-[acyl-carrier protein]. Reaction R04724 or R04725.
Step 21: Dodecanoyl-[acyl-carrier protein] + Malonyl-[acyl-carrier protein] <=> 3-Oxotetradecanoyl-[acp]. Dodecanoyl-[acyl-carrier protein] + Malonyl-[acyl-carrier protein] <=> 3-Oxotetradecanoyl-[acp] + CO2 + Acyl-carrier protein (R04726, EC 2.3.1.41). Catalysed by 3-oxoacyl-[acyl-carrier-protein] synthase I: JWZ97_08880, fabB.
Step 22: 3-Oxotetradecanoyl-[acp] <=> (3R)-3-Hydroxytetradecanoyl-[acyl-carrier protein]. (3R)-3-Hydroxytetradecanoyl-[acyl-carrier protein] + NADP+ <=> 3-Oxotetradecanoyl-[acp] + NADPH + H+ (R04566, EC 1.1.1.100). Catalysed by 3-oxoacyl-[acyl-carrier protein] reductase: fabG.
Step 23: (3R)-3-Hydroxytetradecanoyl-[acyl-carrier protein] <=> trans-Tetradec-2-enoyl-[acp]. (3R)-3-Hydroxytetradecanoyl-[acyl-carrier protein] <=> trans-Tetradec-2-enoyl-[acp] + H2O (R04568, EC 4.2.1.59). Catalysed by 3-hydroxyacyl-[acyl-carrier protein] dehydratase / trans-2-decenoyl-[acyl-carrier protein] isomerase: fabA; 3-hydroxyacyl-[acyl-carrier-protein] dehydratase: fabZ.
Step 24: trans-Tetradec-2-enoyl-[acp] <=> Tetradecanoyl-[acp]. Reaction R04966 or R04967.
Step 25: Tetradecanoyl-[acp] + Malonyl-[acyl-carrier protein] <=> 3-Oxohexadecanoyl-[acp]. Tetradecanoyl-[acp] + Malonyl-[acyl-carrier protein] <=> 3-Oxohexadecanoyl-[acp] + CO2 + Acyl-carrier protein (R04968, EC 2.3.1.41). Catalysed by 3-oxoacyl-[acyl-carrier-protein] synthase I: JWZ97_08880, fabB.
Step 26: 3-Oxohexadecanoyl-[acp] <=> (3R)-3-Hydroxypalmitoyl-[acyl-carrier protein]. (3R)-3-Hydroxypalmitoyl-[acyl-carrier protein] + NADP+ <=> 3-Oxohexadecanoyl-[acp] + NADPH + H+ (R04543, EC 1.1.1.100). Catalysed by 3-oxoacyl-[acyl-carrier protein] reductase: fabG.
Step 27: (3R)-3-Hydroxypalmitoyl-[acyl-carrier protein] <=> trans-Hexadec-2-enoyl-[acp]. (3R)-3-Hydroxypalmitoyl-[acyl-carrier protein] <=> trans-Hexadec-2-enoyl-[acp] + H2O (R04544, EC 4.2.1.59). Catalysed by 3-hydroxyacyl-[acyl-carrier protein] dehydratase / trans-2-decenoyl-[acyl-carrier protein] isomerase: fabA; 3-hydroxyacyl-[acyl-carrier-protein] dehydratase: fabZ.
Step 28: trans-Hexadec-2-enoyl-[acp] <=> Hexadecanoyl-[acp]. Reaction R04969 or R04970.

## De novo purine biosynthesis, PRPP + glutamine => IMP (module M00048, complete in this genome)
Step 1: 5-Phospho-alpha-D-ribose 1-diphosphate + L-Glutamine <=> 5-Phosphoribosylamine. 5-Phosphoribosylamine + Diphosphate + L-Glutamate <=> L-Glutamine + 5-Phospho-alpha-D-ribose 1-diphosphate + H2O (R01072, EC 2.4.2.14). Catalysed by amidophosphoribosyltransferase: purF (JWZ97_18205).
Step 2: 5-Phosphoribosylamine <=> 5'-Phosphoribosylglycinamide. ATP + 5-Phosphoribosylamine + Glycine <=> ADP + Orthophosphate + 5'-Phosphoribosylglycinamide (R04144, EC 6.3.4.13). Catalysed by phosphoribosylamine---glycine ligase: purD (JWZ97_12580).
Step 3: 5'-Phosphoribosylglycinamide <=> 5'-Phosphoribosyl-N-formylglycinamide. Formate + ATP + 5'-Phosphoribosylglycinamide <=> ADP + Orthophosphate + 5'-Phosphoribosyl-N-formylglycinamide (R06974, EC 6.3.1.21). Catalysed by phosphoribosylglycinamide formyltransferase 2: purT (JWZ97_10000).
Step 4: 5'-Phosphoribosyl-N-formylglycinamide <=> 2-(Formamido)-N1-(5'-phosphoribosyl)acetamidine. ATP + 5'-Phosphoribosyl-N-formylglycinamide + L-Glutamine + H2O <=> ADP + Orthophosphate + 2-(Formamido)-N1-(5'-phosphoribosyl)acetamidine + L-Glutamate (R04463, EC 6.3.5.3). Catalysed by phosphoribosylformylglycinamidine synthase: purL (JWZ97_17770).
Step 5: 2-(Formamido)-N1-(5'-phosphoribosyl)acetamidine <=> Aminoimidazole ribotide. ATP + 2-(Formamido)-N1-(5'-phosphoribosyl)acetamidine <=> ADP + Orthophosphate + Aminoimidazole ribotide (R04208, EC 6.3.3.1). Catalysed by phosphoribosylformylglycinamidine cyclo-ligase: purM (JWZ97_05665).
Step 6: Aminoimidazole ribotide <=> 5-Carboxyamino-1-(5-phospho-D-ribosyl)imidazole. Reaction R07404.
Step 7: 5-Carboxyamino-1-(5-phospho-D-ribosyl)imidazole <=> 1-(5-Phospho-D-ribosyl)-5-amino-4-imidazolecarboxylate (R07405, EC 5.4.99.18). Catalysed by 5-(carboxyamino)imidazole ribonucleotide mutase: purE (JWZ97_01535).
Step 8: 1-(5-Phospho-D-ribosyl)-5-amino-4-imidazolecarboxylate <=> 1-(5'-Phosphoribosyl)-5-amino-4-(N-succinocarboxamide)-imidazole. ATP + 1-(5-Phospho-D-ribosyl)-5-amino-4-imidazolecarboxylate + L-Aspartate <=> ADP + Orthophosphate + 1-(5'-Phosphoribosyl)-5-amino-4-(N-succinocarboxamide)-imidazole (R04591, EC 6.3.2.6). Catalysed by phosphoribosylaminoimidazole-succinocarboxamide synthase: JWZ97_16725.
Step 9: 1-(5'-Phosphoribosyl)-5-amino-4-(N-succinocarboxamide)-imidazole <=> 1-(5'-Phosphoribosyl)-5-amino-4-imidazolecarboxamide. 1-(5'-Phosphoribosyl)-5-amino-4-(N-succinocarboxamide)-imidazole <=> Fumarate + 1-(5'-Phosphoribosyl)-5-amino-4-imidazolecarboxamide (R04559, EC 4.3.2.2). Catalysed by adenylosuccinate lyase: purB (JWZ97_00990).
Step 10: 1-(5'-Phosphoribosyl)-5-amino-4-imidazolecarboxamide <=> 1-(5'-Phosphoribosyl)-5-formamido-4-imidazolecarboxamide. 10-Formyltetrahydrofolate + 1-(5'-Phosphoribosyl)-5-amino-4-imidazolecarboxamide <=> Tetrahydrofolate + 1-(5'-Phosphoribosyl)-5-formamido-4-imidazolecarboxamide (R04560, EC 2.1.2.3). Catalysed by phosphoribosylaminoimidazolecarboxamide formyltransferase / IMP cyclohydrolase: purH (JWZ97_16745).
Step 11: 1-(5'-Phosphoribosyl)-5-formamido-4-imidazolecarboxamide <=> IMP. IMP + H2O <=> 1-(5'-Phosphoribosyl)-5-formamido-4-imidazolecarboxamide (R01127, EC 3.5.4.10). Catalysed by phosphoribosylaminoimidazolecarboxamide formyltransferase / IMP cyclohydrolase: purH.

## Valine/isoleucine biosynthesis, pyruvate => valine / 2-oxobutanoate => isoleucine (module M00019, complete in this genome)
Step 1: Pyruvate <=> (S)-2-Acetolactate. Reaction R00226.
Step 2: (S)-2-Acetolactate <=> 3-Hydroxy-3-methyl-2-oxobutanoic acid (R05071, EC 1.1.1.86). Catalysed by ketol-acid reductoisomerase: ilvC (JWZ97_15940).
Step 3: 3-Hydroxy-3-methyl-2-oxobutanoic acid => (R)-2,3-Dihydroxy-3-methylbutanoate. (R)-2,3-Dihydroxy-3-methylbutanoate + NADP+ <=> 3-Hydroxy-3-methyl-2-oxobutanoic acid + NADPH + H+ (R04440, EC 1.1.1.86). Catalysed by ketol-acid reductoisomerase: ilvC.
- Alternative to steps 2-3: (S)-2-Acetolactate => (R)-2,3-Dihydroxy-3-methylbutanoate. (R)-2,3-Dihydroxy-3-methylbutanoate + NADP+ <=> (S)-2-Acetolactate + NADPH + H+ (R04439, EC 1.1.1.86). Catalysed by ketol-acid reductoisomerase: ilvC.
Step 4: (R)-2,3-Dihydroxy-3-methylbutanoate <=> 3-Methyl-2-oxobutanoic acid. (R)-2,3-Dihydroxy-3-methylbutanoate <=> 3-Methyl-2-oxobutanoic acid + H2O (R04441, EC 4.2.1.9). Catalysed by dihydroxy-acid dehydratase: ilvD (JWZ97_18780).
Step 5: 3-Methyl-2-oxobutanoic acid <=> L-Valine. L-Valine + 2-Oxoglutarate <=> 3-Methyl-2-oxobutanoic acid + L-Glutamate (R01214, EC 2.6.1.42). Catalysed by branched-chain amino acid aminotransferase: JWZ97_01570.
Step 6: New starting compound: 2-Oxobutanoate <=> (S)-2-Aceto-2-hydroxybutanoate. Reaction R08648.
Step 7: (S)-2-Aceto-2-hydroxybutanoate <=> (R)-3-Hydroxy-3-methyl-2-oxopentanoate (R05069, EC 1.1.1.86). Catalysed by ketol-acid reductoisomerase: ilvC.
Step 8: (R)-3-Hydroxy-3-methyl-2-oxopentanoate => (R)-2,3-Dihydroxy-3-methylpentanoate. (R)-2,3-Dihydroxy-3-methylpentanoate + NADP+ <=> (R)-3-Hydroxy-3-methyl-2-oxopentanoate + NADPH + H+ (R05068, EC 1.1.1.86). Catalysed by ketol-acid reductoisomerase: ilvC.
Step 9: (R)-2,3-Dihydroxy-3-methylpentanoate <=> (S)-3-Methyl-2-oxopentanoic acid. (R)-2,3-Dihydroxy-3-methylpentanoate <=> (S)-3-Methyl-2-oxopentanoic acid + H2O (R05070, EC 4.2.1.9). Catalysed by dihydroxy-acid dehydratase: ilvD.
Step 10: (S)-3-Methyl-2-oxopentanoic acid <=> L-Isoleucine. L-Isoleucine + 2-Oxoglutarate <=> (S)-3-Methyl-2-oxopentanoic acid + L-Glutamate (R02199, EC 2.6.1.42). Catalysed by branched-chain amino acid aminotransferase: JWZ97_01570.

## Heme biosynthesis, plants and bacteria, glutamate => heme (module M00121, complete in this genome)
Step 1: L-Glutamate <=> L-Glutamyl-tRNA(Glu). tRNA(Glu) + L-Glutamate + ATP <=> L-Glutamyl-tRNA(Glu) + Diphosphate + AMP (R05578, EC 6.1.1.17, 6.1.1.24). Catalysed by glutamyl-tRNA synthetase: gltX (JWZ97_08665); nondiscriminating glutamyl-tRNA synthetase: JWZ97_00935.
Step 2: L-Glutamyl-tRNA(Glu) <=> (S)-4-Amino-5-oxopentanoate. Reaction R04109.
Step 3: (S)-4-Amino-5-oxopentanoate <=> 5-Aminolevulinate. 5-Aminolevulinate <=> (S)-4-Amino-5-oxopentanoate (R02272, EC 5.4.3.8). Catalysed by glutamate-1-semialdehyde 2,1-aminomutase: hemL (JWZ97_14785).
Step 4: 5-Aminolevulinate <=> Porphobilinogen. 2 5-Aminolevulinate <=> Porphobilinogen + 2 H2O (R00036, EC 4.2.1.24). Catalysed by porphobilinogen synthase: hemB (JWZ97_13730).
Step 5: Porphobilinogen <=> Hydroxymethylbilane. 4 Porphobilinogen + H2O <=> Hydroxymethylbilane + 4 Ammonia (R00084, EC 2.5.1.61). Catalysed by hydroxymethylbilane synthase: hemC (JWZ97_14265).
Step 6: Hydroxymethylbilane <=> Uroporphyrinogen III. Reaction R03165.
Step 7: Uroporphyrinogen III <=> Coproporphyrinogen III. Uroporphyrinogen III <=> Coproporphyrinogen III + 4 CO2 (R03197, EC 4.1.1.37). Catalysed by uroporphyrinogen decarboxylase: hemE (JWZ97_13270).
Step 8: Coproporphyrinogen III <=> Protoporphyrinogen IX. Coproporphyrinogen III + Oxygen <=> Protoporphyrinogen IX + 2 CO2 + 2 H2O (R03220, EC 1.3.3.3). Catalysed by coproporphyrinogen III oxidase: hemF (JWZ97_13720).
Step 9: Protoporphyrinogen IX <=> Protoporphyrin. Protoporphyrinogen IX + 3 Acceptor <=> Protoporphyrin + 3 Reduced acceptor (R12605, EC 1.3.99.-). Catalysed by protoporphyrinogen IX oxidase: hemJ (JWZ97_03860).
Step 10: Protoporphyrin <=> Heme. Protoporphyrin + Fe2+ <=> Heme + 2 H+ (R00310, EC 4.98.1.1). Catalysed by protoporphyrin/coproporphyrin ferrochelatase: hemH (JWZ97_09930).

## Pimeloyl-ACP biosynthesis, BioC-BioH pathway, malonyl-ACP => pimeloyl-ACP (module M00572, complete in this genome)
Step 1: Malonyl-[acyl-carrier protein] <=> Malonyl-[acp] methyl ester. S-Adenosyl-L-methionine + Malonyl-[acyl-carrier protein] <=> S-Adenosyl-L-homocysteine + Malonyl-[acp] methyl ester (R09543, EC 2.1.1.197). Catalysed by malonyl-CoA O-methyltransferase: bioC (JWZ97_08310).
Step 2: Malonyl-[acp] methyl ester <=> 3-Ketoglutaryl-[acp] methyl ester. Malonyl-[acp] methyl ester + Malonyl-[acyl-carrier protein] <=> 3-Ketoglutaryl-[acp] methyl ester + CO2 + Acyl-carrier protein (R10115, EC 2.3.1.41). Catalysed by 3-oxoacyl-[acyl-carrier-protein] synthase I: JWZ97_08880, fabB.
Step 3: 3-Ketoglutaryl-[acp] methyl ester <=> 3-Hydroxyglutaryl-[acp] methyl ester. 3-Ketoglutaryl-[acp] methyl ester + NADPH + H+ <=> 3-Hydroxyglutaryl-[acp] methyl ester + NADP+ (R10116, EC 1.1.1.100). Catalysed by 3-oxoacyl-[acyl-carrier protein] reductase: fabG.
Step 4: 3-Hydroxyglutaryl-[acp] methyl ester <=> Enoylglutaryl-[acp] methyl ester. 3-Hydroxyglutaryl-[acp] methyl ester <=> Enoylglutaryl-[acp] methyl ester + H2O (R10117, EC 4.2.1.59). Catalysed by 3-hydroxyacyl-[acyl-carrier-protein] dehydratase: fabZ.
Step 5: Enoylglutaryl-[acp] methyl ester <=> Glutaryl-[acp] methyl ester. Reaction R10118.
Step 6: Glutaryl-[acp] methyl ester <=> 3-Ketopimeloyl-[acp] methyl ester. Glutaryl-[acp] methyl ester + Malonyl-[acyl-carrier protein] <=> 3-Ketopimeloyl-[acp] methyl ester + CO2 + Acyl-carrier protein (R10119, EC 2.3.1.41). Catalysed by 3-oxoacyl-[acyl-carrier-protein] synthase I: JWZ97_08880, fabB.
Step 7: 3-Ketopimeloyl-[acp] methyl ester <=> 3-Hydroxypimeloyl-[acp] methyl ester. 3-Ketopimeloyl-[acp] methyl ester + NADPH + H+ <=> 3-Hydroxypimeloyl-[acp] methyl ester + NADP+ (R10120, EC 1.1.1.100). Catalysed by 3-oxoacyl-[acyl-carrier protein] reductase: fabG.
Step 8: 3-Hydroxypimeloyl-[acp] methyl ester <=> Enoylpimeloyl-[acp] methyl ester. 3-Hydroxypimeloyl-[acp] methyl ester <=> Enoylpimeloyl-[acp] methyl ester + H2O (R10121, EC 4.2.1.59). Catalysed by 3-hydroxyacyl-[acyl-carrier-protein] dehydratase: fabZ.
Step 9: Enoylpimeloyl-[acp] methyl ester <=> Pimeloyl-[acyl-carrier protein] methyl ester. Reaction R10122.
Step 10: Pimeloyl-[acyl-carrier protein] methyl ester <=> Pimeloyl-[acyl-carrier protein]. Pimeloyl-[acyl-carrier protein] methyl ester + H2O <=> Pimeloyl-[acyl-carrier protein] + Methanol (R09725, EC 3.1.1.85). Catalysed by pimeloyl-[acyl-carrier protein] methyl ester esterase: bioH (JWZ97_08315).

## Shikimate pathway, phosphoenolpyruvate + erythrose-4P => chorismate (module M00022, complete in this genome)
Step 1: Phosphoenolpyruvate + D-Erythrose 4-phosphate <=> 2-Dehydro-3-deoxy-D-arabino-heptonate 7-phosphate. Phosphoenolpyruvate + D-Erythrose 4-phosphate + H2O <=> 2-Dehydro-3-deoxy-D-arabino-heptonate 7-phosphate + Orthophosphate (R01826, EC 2.5.1.54). Catalysed by 3-deoxy-7-phosphoheptulonate synthase: aroG (JWZ97_15655).
Step 2: 2-Dehydro-3-deoxy-D-arabino-heptonate 7-phosphate <=> 3-Dehydroquinate. 2-Dehydro-3-deoxy-D-arabino-heptonate 7-phosphate <=> 3-Dehydroquinate + Orthophosphate (R03083, EC 4.2.3.4). Catalysed by 3-dehydroquinate synthase: aroB (JWZ97_13280).
Step 3: 3-Dehydroquinate <=> 3-Dehydroshikimate. 3-Dehydroquinate <=> 3-Dehydroshikimate + H2O (R03084, EC 4.2.1.10). Catalysed by 3-dehydroquinate dehydratase II: aroQ (JWZ97_16005).
Step 4: 3-Dehydroshikimate <=> Shikimate. Shikimate + NADP+ <=> 3-Dehydroshikimate + NADPH + H+ (R02413, EC 1.1.1.25). Catalysed by shikimate dehydrogenase: aroE (JWZ97_13735).
Step 5: Shikimate <=> Shikimate 3-phosphate. ATP + Shikimate <=> ADP + Shikimate 3-phosphate (R02412, EC 2.7.1.71). Catalysed by shikimate kinase: aroK (JWZ97_13285).
Step 6: Shikimate 3-phosphate <=> 5-O-(1-Carboxyvinyl)-3-phosphoshikimate. Phosphoenolpyruvate + Shikimate 3-phosphate <=> Orthophosphate + 5-O-(1-Carboxyvinyl)-3-phosphoshikimate (R03460, EC 2.5.1.19). Catalysed by 3-phosphoshikimate 1-carboxyvinyltransferase: aroA (JWZ97_17070).
Step 7: 5-O-(1-Carboxyvinyl)-3-phosphoshikimate <=> Chorismate. 5-O-(1-Carboxyvinyl)-3-phosphoshikimate <=> Chorismate + Orthophosphate (R01714, EC 4.2.3.5). Catalysed by chorismate synthase: aroC (JWZ97_18935).

## Lysine biosynthesis, succinyl-DAP pathway, aspartate => lysine (module M00016, complete in this genome)
Step 1: L-Aspartate <=> 4-Phospho-L-aspartate. Reaction R00480.
Step 2: 4-Phospho-L-aspartate <=> L-Aspartate 4-semialdehyde. Reaction R02291.
Step 3: L-Aspartate 4-semialdehyde <=> (2S,4S)-4-Hydroxy-2,3,4,5-tetrahydrodipicolinate. Reaction R10147.
Step 4: (2S,4S)-4-Hydroxy-2,3,4,5-tetrahydrodipicolinate <=> 2,3,4,5-Tetrahydrodipicolinate. 2,3,4,5-Tetrahydrodipicolinate + NAD+ + H2O <=> (2S,4S)-4-Hydroxy-2,3,4,5-tetrahydrodipicolinate + NADH + H+ (R04198, EC 1.17.1.8). Catalysed by 4-hydroxy-tetrahydrodipicolinate reductase: dapB (JWZ97_02355). Alternatively: 2,3,4,5-Tetrahydrodipicolinate + NADP+ + H2O <=> (2S,4S)-4-Hydroxy-2,3,4,5-tetrahydrodipicolinate + NADPH + H+ (R04199, EC 1.17.1.8). Catalysed by 4-hydroxy-tetrahydrodipicolinate reductase: dapB.
Step 5: 2,3,4,5-Tetrahydrodipicolinate <=> N-Succinyl-2-L-amino-6-oxoheptanedioate. Succinyl-CoA + 2,3,4,5-Tetrahydrodipicolinate + H2O <=> CoA + N-Succinyl-2-L-amino-6-oxoheptanedioate (R04365, EC 2.3.1.117). Catalysed by 2,3,4,5-tetrahydropyridine-2,6-dicarboxylate N-succinyltransferase: dapD (JWZ97_18670).
Step 6: N-Succinyl-2-L-amino-6-oxoheptanedioate <=> N-Succinyl-LL-2,6-diaminoheptanedioate. N-Succinyl-LL-2,6-diaminoheptanedioate + 2-Oxoglutarate <=> N-Succinyl-2-L-amino-6-oxoheptanedioate + L-Glutamate (R04475, EC 2.6.1.17). Catalysed by N-succinyldiaminopimelate aminotransferase: dapC (JWZ97_18675).
Step 7: N-Succinyl-LL-2,6-diaminoheptanedioate <=> LL-2,6-Diaminoheptanedioate. N-Succinyl-LL-2,6-diaminoheptanedioate + H2O <=> Succinate + LL-2,6-Diaminoheptanedioate (R02734, EC 3.5.1.18). Catalysed by succinyl-diaminopimelate desuccinylase: dapE (JWZ97_17850).
Step 8: LL-2,6-Diaminoheptanedioate <=> meso-2,6-Diaminoheptanedioate (R02735, EC 5.1.1.7). Catalysed by diaminopimelate epimerase: dapF (JWZ97_18995).
Step 9: meso-2,6-Diaminoheptanedioate <=> L-Lysine. meso-2,6-Diaminoheptanedioate <=> L-Lysine + CO2 (R00451, EC 4.1.1.20). Catalysed by diaminopimelate decarboxylase: lysA (JWZ97_18990).

## UDP-MurNAc biosynthesis, Fru-6P => UDP-MurNAc (module M00995, complete in this genome)
Step 1: D-Fructose 6-phosphate <=> D-Glucosamine 6-phosphate. L-Glutamine + D-Fructose 6-phosphate <=> L-Glutamate + D-Glucosamine 6-phosphate (R00768, EC 2.6.1.16). Catalysed by glutamine---fructose-6-phosphate transaminase (isomerizing): glmS (JWZ97_12610).
Step 2: D-Glucosamine 6-phosphate <=> alpha-D-Glucosamine 1-phosphate. alpha-D-Glucosamine 1-phosphate <=> D-Glucosamine 6-phosphate (R02060, EC 5.4.2.10). Catalysed by phosphoglucosamine mutase: glmM (JWZ97_09165).
Step 3: alpha-D-Glucosamine 1-phosphate <=> N-Acetyl-alpha-D-glucosamine 1-phosphate. Acetyl-CoA + alpha-D-Glucosamine 1-phosphate <=> CoA + N-Acetyl-alpha-D-glucosamine 1-phosphate (R05332, EC 2.3.1.157). Catalysed by bifunctional UDP-N-acetylglucosamine pyrophosphorylase / glucosamine-1-phosphate N-acetyltransferase: glmU (JWZ97_12615).
Step 4: N-Acetyl-alpha-D-glucosamine 1-phosphate <=> UDP-N-acetyl-alpha-D-glucosamine. UTP + N-Acetyl-alpha-D-glucosamine 1-phosphate <=> Diphosphate + UDP-N-acetyl-alpha-D-glucosamine (R00416, EC 2.7.7.23). Catalysed by bifunctional UDP-N-acetylglucosamine pyrophosphorylase / glucosamine-1-phosphate N-acetyltransferase: glmU.
Step 5: UDP-N-acetyl-alpha-D-glucosamine <=> UDP-N-acetyl-3-(1-carboxyvinyl)-D-glucosamine. Phosphoenolpyruvate + UDP-N-acetyl-alpha-D-glucosamine <=> UDP-N-acetyl-3-(1-carboxyvinyl)-D-glucosamine + Orthophosphate (R00660, EC 2.5.1.7). Catalysed by UDP-N-acetylglucosamine 1-carboxyvinyltransferase: murA (JWZ97_07985).
Step 6: UDP-N-acetyl-3-(1-carboxyvinyl)-D-glucosamine <=> UDP-N-acetylmuramate. UDP-N-acetylmuramate + NAD+ <=> UDP-N-acetyl-3-(1-carboxyvinyl)-D-glucosamine + NADH + H+ (R03191, EC 1.3.1.98). Catalysed by UDP-N-acetylmuramate dehydrogenase: murB (JWZ97_11810). Alternatively: UDP-N-acetylmuramate + NADP+ <=> UDP-N-acetyl-3-(1-carboxyvinyl)-D-glucosamine + NADPH + H+ (R03192, EC 1.3.1.98). Catalysed by UDP-N-acetylmuramate dehydrogenase: murB.

## PreQ1 biosynthesis, GTP => 7-Aminomethyl-7-deazaguanine (module M00988, complete in this genome)
Step 1: GTP <=> Formamidopyrimidine nucleoside triphosphate. GTP + H2O <=> Formamidopyrimidine nucleoside triphosphate (R00428, EC 3.5.4.16). Catalysed by GTP cyclohydrolase IA: folE (JWZ97_09935).
Step 2: Formamidopyrimidine nucleoside triphosphate <=> 2,5-Diaminopyrimidine nucleoside triphosphate. Formamidopyrimidine nucleoside triphosphate + H2O <=> 2,5-Diaminopyrimidine nucleoside triphosphate + Formate (R05046, EC 3.5.4.16). Catalysed by GTP cyclohydrolase IA: folE.
Step 3: 2,5-Diaminopyrimidine nucleoside triphosphate <=> 2,5-Diamino-6-(5'-triphosphoryl-3',4'-trihydroxy-2'-oxopentyl)-amino-4-oxopyrimidine (R05048, EC 3.5.4.16). Catalysed by GTP cyclohydrolase IA: folE.
Step 4: 2,5-Diamino-6-(5'-triphosphoryl-3',4'-trihydroxy-2'-oxopentyl)-amino-4-oxopyrimidine <=> 7,8-Dihydroneopterin 3'-triphosphate. 7,8-Dihydroneopterin 3'-triphosphate + H2O <=> 2,5-Diamino-6-(5'-triphosphoryl-3',4'-trihydroxy-2'-oxopentyl)-amino-4-oxopyrimidine (R04639, EC 3.5.4.16). Catalysed by GTP cyclohydrolase IA: folE.
Step 5: 7,8-Dihydroneopterin 3'-triphosphate <=> 6-Carboxy-5,6,7,8-tetrahydropterin. Reaction R09959.
Step 6: 6-Carboxy-5,6,7,8-tetrahydropterin <=> 7-Carboxy-7-carbaguanine. 6-Carboxy-5,6,7,8-tetrahydropterin <=> 7-Carboxy-7-carbaguanine + Ammonia (R10002, EC 4.3.99.3). Catalysed by 7-carboxy-7-deazaguanine synthase: queE (JWZ97_11100).
Step 7: 7-Carboxy-7-carbaguanine <=> 7-Cyano-7-carbaguanine. 2 ATP + Ammonia + 7-Carboxy-7-carbaguanine <=> 2 AMP + 2 Diphosphate + 7-Cyano-7-carbaguanine (R09978, EC 6.3.4.20). Catalysed by 7-cyano-7-deazaguanine synthase: queC (JWZ97_11750).
Step 8: 7-Cyano-7-carbaguanine <=> 7-Aminomethyl-7-carbaguanine. 7-Aminomethyl-7-carbaguanine + 2 NADP+ <=> 7-Cyano-7-carbaguanine + 2 NADPH + 2 H+ (R07605, EC 1.7.1.13). Catalysed by 7-cyano-7-deazaguanine reductase: queF (JWZ97_10690).

## Trehalose biosynthesis, D-glucose-1P => trehalose (module M00565, complete in this genome)
Step 1: D-Glucose 1-phosphate <=> ADP-glucose. ATP + D-Glucose 1-phosphate <=> Diphosphate + ADP-glucose (R00948, EC 2.7.7.27). Catalysed by glucose-1-phosphate adenylyltransferase: glgC (JWZ97_10920).
Step 2: ADP-glucose <=> Amylose. ADP-glucose + Amylose <=> ADP + Amylose (R02421, EC 2.4.1.21). Catalysed by starch synthase: JWZ97_13340.
Step 3: Amylose <=> Starch (R02110, EC 2.4.1.18). Catalysed by 1,4-alpha-glucan branching enzyme: glgB (JWZ97_10925).
Step 4: Starch <=> Maltodextrin. Starch + n H2O <=> (n+1) Maltodextrin (R11261, EC 3.2.1.68). Catalysed by isoamylase: glgX (JWZ97_04985), glgX (JWZ97_05200).
Step 5: Maltodextrin <=> 1-alpha-D-[(1->4)-alpha-D-Glucosyl](n-1)-alpha-D-glucopyranoside (R01824, EC 5.4.99.15). Catalysed by (1->4)-alpha-D-glucan 1-alpha-D-glucosylmutase: treY (JWZ97_05005).
Step 6: 1-alpha-D-[(1->4)-alpha-D-Glucosyl](n-1)-alpha-D-glucopyranoside <=> alpha,alpha-Trehalose. 1-alpha-D-[(1->4)-alpha-D-Glucosyl](n-1)-alpha-D-glucopyranoside + H2O <=> alpha,alpha-Trehalose + Maltodextrin (R11256, EC 3.2.1.141). Catalysed by maltooligosyltrehalose trehalohydrolase: treZ (JWZ97_05000).

## Histidine biosynthesis, PRPP => histidine (module M00026, complete in this genome)
Step 1: 5-Phospho-alpha-D-ribose 1-diphosphate <=> 1-(5-Phospho-D-ribosyl)-ATP. Reaction R01071.
Step 2: 1-(5-Phospho-D-ribosyl)-ATP <=> Phosphoribosyl-AMP. Reaction R04035.
Step 3: Phosphoribosyl-AMP <=> 5-(5-Phospho-D-ribosylaminoformimino)-1-(5-phosphoribosyl)-imidazole-4-carboxamide. Phosphoribosyl-AMP + H2O <=> 5-(5-Phospho-D-ribosylaminoformimino)-1-(5-phosphoribosyl)-imidazole-4-carboxamide (R04037, EC 3.5.4.19). Catalysed by phosphoribosyl-AMP cyclohydrolase: hisI (JWZ97_13765).
Step 4: 5-(5-Phospho-D-ribosylaminoformimino)-1-(5-phosphoribosyl)-imidazole-4-carboxamide <=> N-(5'-Phospho-D-1'-ribulosylformimino)-5-amino-1-(5''-phospho-D-ribosyl)-4-imidazolecarboxamide. Reaction R04640.
Step 5: N-(5'-Phospho-D-1'-ribulosylformimino)-5-amino-1-(5''-phospho-D-ribosyl)-4-imidazolecarboxamide <=> D-erythro-1-(Imidazol-4-yl)glycerol 3-phosphate. N-(5'-Phospho-D-1'-ribulosylformimino)-5-amino-1-(5''-phospho-D-ribosyl)-4-imidazolecarboxamide + L-Glutamine <=> D-erythro-1-(Imidazol-4-yl)glycerol 3-phosphate + 1-(5'-Phosphoribosyl)-5-amino-4-imidazolecarboxamide + L-Glutamate (R04558, EC 4.3.2.10). Catalysed by imidazole glycerol-phosphate synthase subunit HisF: hisF (JWZ97_13770); imidazole glycerol-phosphate synthase subunit HisH: hisH (JWZ97_13780).
Step 6: D-erythro-1-(Imidazol-4-yl)glycerol 3-phosphate <=> 3-(Imidazol-4-yl)-2-oxopropyl phosphate. D-erythro-1-(Imidazol-4-yl)glycerol 3-phosphate <=> 3-(Imidazol-4-yl)-2-oxopropyl phosphate + H2O (R03457, EC 4.2.1.19). Catalysed by imidazoleglycerol-phosphate dehydratase: hisB (JWZ97_13785).
Step 7: 3-(Imidazol-4-yl)-2-oxopropyl phosphate <=> L-Histidinol phosphate. Reaction R03243.
Step 8: L-Histidinol phosphate <=> L-Histidinol. Reaction R03013.
Step 9: L-Histidinol <=> L-Histidinal. L-Histidinol + NAD+ <=> L-Histidinal + NADH + H+ (R03012, EC 1.1.1.23). Catalysed by histidinol dehydrogenase: hisD (JWZ97_07975).
Step 10: L-Histidinal <=> L-Histidine. L-Histidinal + H2O + NAD+ <=> L-Histidine + NADH + H+ (R01163, EC 1.1.1.23). Catalysed by histidinol dehydrogenase: hisD.

## Guanine ribonucleotide biosynthesis, IMP => GDP,GTP (module M00050, complete in this genome)
Step 1: IMP <=> Xanthosine 5'-phosphate. IMP + NAD+ + H2O <=> Xanthosine 5'-phosphate + NADH + H+ (R01130, EC 1.1.1.205). Catalysed by IMP dehydrogenase: guaB (JWZ97_07610).
Step 2: Xanthosine 5'-phosphate <=> GMP. ATP + Xanthosine 5'-phosphate + Ammonia <=> AMP + Diphosphate + GMP (R01230, EC 6.3.5.2). Catalysed by GMP synthase (glutamine-hydrolysing): guaA (JWZ97_07605). Alternatively: ATP + Xanthosine 5'-phosphate + L-Glutamine + H2O <=> AMP + Diphosphate + GMP + L-Glutamate (R01231, EC 6.3.5.2). Catalysed by GMP synthase (glutamine-hydrolysing): guaA.
Step 3: GMP <=> GDP. ATP + GMP <=> ADP + GDP (R00332, EC 2.7.4.8). Catalysed by guanylate kinase: gmk (JWZ97_15720).
Step 4: GDP <=> GTP. ATP + GDP <=> ADP + GTP (R00330, EC 2.7.4.6). Catalysed by nucleoside-diphosphate kinase: ndk (JWZ97_17425).

## Pentose phosphate pathway, oxidative phase, glucose-6P => ribulose-5P (module M00006, complete in this genome)
Step 1: beta-D-Glucose 6-phosphate <=> D-Glucono-1,5-lactone 6-phosphate. beta-D-Glucose 6-phosphate + NADP+ <=> D-Glucono-1,5-lactone 6-phosphate + NADPH + H+ (R02736, EC 1.1.1.363, 1.1.1.49). Catalysed by glucose-6-phosphate 1-dehydrogenase: zwf (JWZ97_01925), JWZ97_09575. Alternatively: beta-D-Glucose 6-phosphate + NAD+ <=> D-Glucono-1,5-lactone 6-phosphate + NADH + H+ (R10907, EC 1.1.1.363). Catalysed by glucose-6-phosphate 1-dehydrogenase: zwf, JWZ97_09575.
Step 2: D-Glucono-1,5-lactone 6-phosphate <=> 6-Phospho-D-gluconate. D-Glucono-1,5-lactone 6-phosphate + H2O <=> 6-Phospho-D-gluconate (R02035, EC 3.1.1.31). Catalysed by 6-phosphogluconolactonase: pgl (JWZ97_15410).
Step 3: 6-Phospho-D-gluconate <=> D-Ribulose 5-phosphate. 6-Phospho-D-gluconate + NADP+ <=> D-Ribulose 5-phosphate + CO2 + NADPH + H+ (R01528, EC 1.1.1.44). Catalysed by 6-phosphogluconate dehydrogenase: gndA (JWZ97_03840), gnd (JWZ97_07155). Alternatively: 6-Phospho-D-gluconate + NAD+ <=> D-Ribulose 5-phosphate + CO2 + NADH + H+ (R10221, EC 1.1.1.343). Catalysed by 6-phosphogluconate dehydrogenase: gndA, gnd.

## Cobalamin biosynthesis, cobyrinate a,c-diamide => cobalamin (module M00122, complete in this genome)
Step 1: Cob(II)yrinate a,c diamide <=> Adenosyl cobyrinate a,c diamide. 2 ATP + 2 Cob(II)yrinate a,c diamide + [Reduced NADPH---hemoprotein reductase] <=> 2 Triphosphate + 2 Adenosyl cobyrinate a,c diamide + [Oxidized NADPH---hemoprotein reductase] (R12184, EC 2.5.1.17). Catalysed by cob(I)alamin adenosyltransferase: cobO (JWZ97_07660).
Step 2: Adenosyl cobyrinate a,c diamide <=> Adenosyl cobyrinate hexaamide. Reaction R05225.
Step 3: Adenosyl cobyrinate hexaamide <=> Adenosyl cobinamide. Reaction R07302.
Step 4: Adenosyl cobinamide <=> Adenosyl cobinamide phosphate. Adenosyl cobinamide + ATP <=> Adenosyl cobinamide phosphate + ADP (R05221, EC 2.7.1.156). Catalysed by adenosylcobinamide kinase / adenosylcobinamide-phosphate guanylyltransferase: cobU (JWZ97_03495). Alternatively: Adenosyl cobinamide + GTP <=> Adenosyl cobinamide phosphate + GDP (R06558, EC 2.7.1.156). Catalysed by adenosylcobinamide kinase / adenosylcobinamide-phosphate guanylyltransferase: cobU.
Step 5: Adenosyl cobinamide phosphate <=> Adenosine-GDP-cobinamide. Adenosyl cobinamide phosphate + GTP <=> Adenosine-GDP-cobinamide + Diphosphate (R05222, EC 2.7.7.62). Catalysed by adenosylcobinamide kinase / adenosylcobinamide-phosphate guanylyltransferase: cobU.
Step 6: New starting compound: Dimethylbenzimidazole <=> N1-(5-Phospho-alpha-D-ribosyl)-5,6-dimethylbenzimidazole. Nicotinate D-ribonucleotide + Dimethylbenzimidazole <=> Nicotinate + N1-(5-Phospho-alpha-D-ribosyl)-5,6-dimethylbenzimidazole + H+ (R04148, EC 2.4.2.21). Catalysed by nicotinate-nucleotide--dimethylbenzimidazole phosphoribosyltransferase: cobT (JWZ97_03500).
Step 7: N1-(5-Phospho-alpha-D-ribosyl)-5,6-dimethylbenzimidazole <=> alpha-Ribazole. Reaction R04594.
Step 8: Adenosine-GDP-cobinamide + alpha-Ribazole <=> Cobamide coenzyme. Reaction R05223.

## Biotin biosynthesis, pimeloyl-ACP/CoA => biotin (module M00123, complete in this genome)
Step 1: Pimeloyl-[acyl-carrier protein] <=> 8-Amino-7-oxononanoate. Pimeloyl-[acyl-carrier protein] + L-Alanine <=> 8-Amino-7-oxononanoate + Acyl-carrier protein + CO2 (R10124, EC 2.3.1.47). Catalysed by 8-amino-7-oxononanoate synthase: bioF (JWZ97_08320).
Step 2: New starting compound: Pimeloyl-CoA <=> 8-Amino-7-oxononanoate. Pimeloyl-CoA + L-Alanine <=> 8-Amino-7-oxononanoate + CoA + CO2 (R03210, EC 2.3.1.47). Catalysed by 8-amino-7-oxononanoate synthase: bioF.
Step 3: 8-Amino-7-oxononanoate <=> 7,8-Diaminononanoate. S-Adenosyl-L-methionine + 8-Amino-7-oxononanoate <=> S-Adenosyl-4-methylthio-2-oxobutanoate + 7,8-Diaminononanoate (R03231, EC 2.6.1.62). Catalysed by adenosylmethionine---8-amino-7-oxononanoate aminotransferase: JWZ97_13710.
Step 4: 7,8-Diaminononanoate <=> Dethiobiotin. ATP + 7,8-Diaminononanoate + CO2 <=> ADP + Orthophosphate + Dethiobiotin (R03182, EC 6.3.3.3). Catalysed by dethiobiotin synthetase: bioD (JWZ97_08305).
